A KEGG organism pathway
Organism: Staphylococcus xylosus HKUOPL8 (Prokaryotes > Bacteria > Bacilli > Staphylococcus)
Genes are placed on KEGG's reference pathway by orthology. The organism may not use every step.

Reaction sequence 1 (genes listed for only part of it):
(1) Malonyl-[acyl-carrier protein] => Malonyl-[acp] methyl ester. Reaction R09543. No gene is listed for this step.
(2) Malonyl-[acp] methyl ester => 3-Ketoglutaryl-[acp] methyl ester. Malonyl-[acp] methyl ester + Malonyl-[acyl-carrier protein] <=> 3-Ketoglutaryl-[acp] methyl ester + CO2 + Acyl-carrier protein (R10115, EC 2.3.1.179). Catalysed by 3-oxoacyl-[acyl-carrier-protein] synthase II: BE24_02290.
(3) 3-Ketoglutaryl-[acp] methyl ester => 3-Hydroxyglutaryl-[acp] methyl ester. 3-Ketoglutaryl-[acp] methyl ester + NADPH + H+ <=> 3-Hydroxyglutaryl-[acp] methyl ester + NADP+ (R10116, EC 1.1.1.100). Catalysed by 3-oxoacyl-[acyl-carrier protein] reductase: BE24_03425, BE24_03465, BE24_03685.
(4) 3-Hydroxyglutaryl-[acp] methyl ester => Enoylglutaryl-[acp] methyl ester. 3-Hydroxyglutaryl-[acp] methyl ester <=> Enoylglutaryl-[acp] methyl ester + H2O (R10117, EC 4.2.1.59). Catalysed by 3-hydroxyacyl-[acyl-carrier-protein] dehydratase: BE24_07965.
(5) Enoylglutaryl-[acp] methyl ester => Glutaryl-[acp] methyl ester. Enoylglutaryl-[acp] methyl ester + NADPH + H+ <=> Glutaryl-[acp] methyl ester + NADP+ (R10118, EC 1.3.1.10). Catalysed by enoyl-[acyl-carrier protein] reductase I: BE24_02400.
(6) Glutaryl-[acp] methyl ester => 3-Ketopimeloyl-[acp] methyl ester. Glutaryl-[acp] methyl ester + Malonyl-[acyl-carrier protein] <=> 3-Ketopimeloyl-[acp] methyl ester + CO2 + Acyl-carrier protein (R10119, EC 2.3.1.179). Catalysed by 3-oxoacyl-[acyl-carrier-protein] synthase II: BE24_02290.
(7) 3-Ketopimeloyl-[acp] methyl ester => 3-Hydroxypimeloyl-[acp] methyl ester. 3-Ketopimeloyl-[acp] methyl ester + NADPH + H+ <=> 3-Hydroxypimeloyl-[acp] methyl ester + NADP+ (R10120, EC 1.1.1.100). Catalysed by 3-oxoacyl-[acyl-carrier protein] reductase: BE24_03425, BE24_03465, BE24_03685.
(8) 3-Hydroxypimeloyl-[acp] methyl ester => Enoylpimeloyl-[acp] methyl ester. 3-Hydroxypimeloyl-[acp] methyl ester <=> Enoylpimeloyl-[acp] methyl ester + H2O (R10121, EC 4.2.1.59). Catalysed by 3-hydroxyacyl-[acyl-carrier-protein] dehydratase: BE24_07965.
(9) Enoylpimeloyl-[acp] methyl ester => Pimeloyl-[acyl-carrier protein] methyl ester. Enoylpimeloyl-[acp] methyl ester + NADPH + H+ <=> Pimeloyl-[acyl-carrier protein] methyl ester + NADP+ (R10122, EC 1.3.1.10). Catalysed by enoyl-[acyl-carrier protein] reductase I: BE24_02400.
(10) Pimeloyl-[acyl-carrier protein] methyl ester => Pimeloyl-[acyl-carrier protein]. Reaction R09725. No gene is listed for this step.

Further reactions:
  Biotin => Biotinyl-5'-AMP. ATP + Biotin <=> Diphosphate + Biotinyl-5'-AMP (R01074, EC 6.3.4.15). Catalysed by BirA family transcriptional regulator, biotin operon repressor / biotin---[acetyl-CoA-carboxylase] ligase: BE24_04660.
  Biotinyl-5'-AMP => Holo-[carboxylase]. Biotinyl-5'-AMP + Apo-[carboxylase] <=> AMP + Holo-[carboxylase] (R05145, EC 6.3.4.15). Catalysed by BirA family transcriptional regulator, biotin operon repressor / biotin---[acetyl-CoA-carboxylase] ligase: BE24_04660.

This pathway is Biotin metabolism - Staphylococcus xylosus HKUOPL8.
KEGG pathway sxy00780
Class: Metabolism > Metabolism of cofactors and vitamins

Biotin (vitamin H or vitamin B7) is the essential cofactor of biotin-dependent carboxylases, such as pyruvate carboxylase and acetyl-CoA carboxylase. Mammals cannot synthesize biotin, while in bacteria, fungi, and plants it is synthesized from pimelate thioester through different pathways. In E. coli and many organisms, pimelate thioester is derived from malonyl-ACP. The pathway starts with the methylation to malonyl-ACP methyl ester, followed by the fatty acid chain elongation cycle to form pimeloyl-ACP methyl ester, which is then demethylated to form pimeloyl-ACP. Pimeloyl-ACP is converted to biotin through the final four steps in the biotin bicyclic ring assembly, which are conserved among biotin-producing organisms. In B. subtilis, biotin is derived from pimeloyl-ACP formed by oxidative cleavage of long-chain acyl-ACPs. Some bacteria synthesize biotin from pimeloyl-CoA derived from pimelate. Biotin is covalently attached to biotin-dependent carboxylase by biotin protein ligase, also known as holocarboxylase synthase in mammals, to form an active holocarboxylase. After degradation of the biotinylated carboxylase into biocytin, it is further degraded by biotinidase to release free biotin, which is recycled in holocarboxylase synthesis. Biotin is catabolized by beta-oxidation of the valeric acid side chain or oxidation of sulfur in the heterocyclic ring.
